Snodgrassella_alvi_wkB2GF (mSoraya/microbial_interactions): PHAs Metabolism
Organism: Snodgrassella alvi wkB2
10 reactions and 1 gene.
The model file names no subsystems; reactions are grouped by the subsystem or pathway that their identifiers have in BiGG, VMH, KEGG or MetaCyc, so a group may be only a fragment of its pathway.

reaction | equation | compartment | EC | gene rule | PMID
3HAACOAT100: 3 Hydroxyacyl ACPCoA Transacylase | (R)-3-Hydroxydecanoyl-[acyl-carrier protein] + Coenzyme A <-> Acyl carrier protein + (R)-Hydroxydecanoyl-CoA | cytosol | - | - | -
3HAACOAT120: 3 Hydroxyacyl ACPCoA Transacylase | (R)-3-Hydroxydodecanoyl-[acyl-carrier protein] + Coenzyme A <-> Acyl carrier protein + (R)-3-Hydroxydodecanoyl-CoA | cytosol | - | - | -
3HAACOAT140: 3 Hydroxyacyl ACPCoA Transacylase | (R)-3-Hydroxytetradecanoyl-[acyl-carrier protein] + Coenzyme A <-> Acyl carrier protein + (R)-3-hydroxytetradecanoyl-coa | cytosol | - | - | -
3HAACOAT60: 3 Hydroxyacyl ACPCoA Transacylase | (R)-3-Hydroxyhexanoyl-[acyl-carrier protein] + Coenzyme A <-> Acyl carrier protein + (R)-Hydroxyhexanoyl-CoA | cytosol | - | - | -
3HAACOAT80: 3 Hydroxyacyl ACPCoA Transacylase | (R)-3-Hydroxyoctanoyl-[acyl-carrier protein] + Coenzyme A <-> Acyl carrier protein + (R)-Hydroxyoctanoyl-CoA | cytosol | - | - | -
RHACOAR80: 3R  3 Hydroxyacyl CoANADP oxidoreductase | 3-Oxooctanoyl-CoA + H+ + Nicotinamide adenine dinucleotide phosphate - reduced <-> Nicotinamide adenine dinucleotide phosphate + (R)-Hydroxyoctanoyl-CoA | cytosol | 1.1.1.36 | fabG [WP_025331338_1] | -
RHACOAR60: 3R  3 Hydroxyacyl CoANADP oxidoreductase | 3-Oxohexanoyl-CoA + H+ + Nicotinamide adenine dinucleotide phosphate - reduced <-> Nicotinamide adenine dinucleotide phosphate + (R)-Hydroxyhexanoyl-CoA | cytosol | 1.1.1.36 | fabG [WP_025331338_1] | -
RHACOAR140: 3R  3 Hydroxyacyl CoANADP oxidoreductase | 3-Oxotetradecanoyl-CoA + H+ + Nicotinamide adenine dinucleotide phosphate - reduced <-> Nicotinamide adenine dinucleotide phosphate + (R)-3-hydroxytetradecanoyl-coa | cytosol | 1.1.1.36 | fabG [WP_025331338_1] | -
RHACOAR120: R  Hydroxyacyl CoANADP oxidoreductase | 3-Oxododecanoyl-CoA + H+ + Nicotinamide adenine dinucleotide phosphate - reduced <-> Nicotinamide adenine dinucleotide phosphate + (R)-3-Hydroxydodecanoyl-CoA | cytosol | - | fabG [WP_025331338_1] | -
RHACOAR100: 3R  3 Hydroxyacyl CoANADP oxidoreductase | 3-Oxodecanoyl-CoA + H+ + Nicotinamide adenine dinucleotide phosphate - reduced <-> Nicotinamide adenine dinucleotide phosphate + (R)-Hydroxydecanoyl-CoA | cytosol | 1.1.1.36 | fabG [WP_025331338_1] | -